Vitamin A metabolism in Bacteroides ovatus CL03T12C18
Subsystem of AGORA2 Bacteroides ovatus CL03T12C18, a genome-scale metabolic model of Bacteroides ovatus CL03T12C18, version 2.01. It holds 4 reactions and 8 genes.

1. Retinol Dehydrogenase (All-Trans) (RDH1), EC 1.1.1.1, 1.1.1.105
   NAD+ + All-trans-Retinol ⇌ H+ + NADH + All-trans-Retinal  (cytosol)
   Genes: HMPREF1070_RS16500 or WP_004325175.1 or HMPREF1070_RS16480 or WP_004325704.1 or HMPREF1070_RS17035
   Rhea 21287; KEGG R02124; MetaNetX MNXR103439

2. Retinol Isomerase (11-Cis) (RETI1), EC 5.2.1.7
   All-trans-Retinol ⇌ 11-cis-retinol  (cytosol)
   Genes: WP_004324708.1
   MetaNetX MNXR104002

3. Long-Chain-Alcohol O-Fatty-Acyltransferase (HMR_6671), EC 2.3.1.75, 2.3.1.76, 2.3.1.135
   Palmitoyl-CoA (n-C16:0CoA) + 11-cis-retinol ⇌ 11-Cis-Retinyl-Palmitate + CoA  (cytosol)
   Genes: WP_004305055.1 or HMPREF1070_RS21005
   KEGG R08381

4. Acyl-CoA:retinol O-acyltransferase (RTNLAT)
   Acyl coenzyme A + All-trans-Retinol ⇌ Retinyl Ester + CoA + H+  (cytosol)
   Genes: HMPREF1070_RS21005 or WP_004305055.1